One subsystem of AGORA 1.03 Haemophilus haemolyticus M19501, a genome-scale metabolic model of Haemophilus haemolyticus M19501: 6 reactions and 6 genes.

- N2-Acetyl-L-aminoadipyl-delta-phosphate + NADPH -> N2-Acetyl-L-aminoadipate semialdehyde + NADP+ + phosphate in the cytosol. Lysine biosynthesis AAA pathway 2/AcetylCoA to Lysine, encoded by g.23309.CDS.449 or g.23309.CDS.1276.
- L-2-Amino-6-oxopimelate -> H2O + H+ + 2,3,4,5-Tetrahydrodipicolinate in the cytosol. L-2-Amino-6-oxopimelate conversion to 2,3,4,5-Tetrahydrodipicolinate (spontaneous), encoded by unknown gene.
- H2O + Succinyl-CoA + 2,3,4,5-Tetrahydrodipicolinate -> CoA + N-Succinyl-2-L-amino-6-oxoheptanedioate in the cytosol. tetrahydrodipicolinate succinylase (EC 2.3.1.117), encoded by g.23309.CDS.1149 or g.23309.CDS.1149.
- H2O + N-Succinyl-LL-2,6-diaminoheptanedioate -> LL-2,6-Diaminoheptanedioate + Succinate in the cytosol. succinyl-diaminopimelate desuccinylase (EC 3.5.1.18), encoded by g.23309.CDS.435.
- LL-2,6-Diaminoheptanedioate <-> meso-2,6-Diaminoheptanedioate in the cytosol. diaminopimelate epimerase (EC 5.1.1.7), encoded by g.23309.CDS.1243.
- meso-2,6-Diaminoheptanedioate + H+ -> CO2 + L-lysinium(1+) in the cytosol. diaminopimelate decarboxylase (EC 4.1.1.20), encoded by g.23309.CDS.540.

Genes: g.23309.CDS.449, g.23309.CDS.1276, g.23309.CDS.540, g.23309.CDS.1243, g.23309.CDS.435, g.23309.CDS.1149

Subsystem: Lysine metabolism